Automatically generated model for Zebrafish-Full-wt - Zebrafish-Full-wt (SimonLammmm/ad-pd-retinoid): Steroid biosynthesis
Organism: an organism or community that the file does not name
7 reactions.
The model file names no subsystems; reactions are grouped by the subsystem or pathway that their identifiers have in BiGG, VMH, KEGG or MetaCyc, so a group may be only a fragment of its pathway.

reaction | equation | compartment | EC | gene rule | PMID
SOAT: Acyl-CoA:cholesterol O-acyltransferase [endoplasmic reticulum membrane] | Acyl-CoA [cytoplasm] + Chsterol c [endoplasmic reticulum membrane] <=> CoA [cytoplasm] + Xolest hs c [membrane] | several | 2.3.1.26 | - | -
LNSTLSr: (S)-2,3-Epoxysqualene mutase (cyclizing, lanosterol-forming) [endoplasmic reticulum membrane] | (S)-2,3-Epoxysqualene [membrane] => Lanosterol C30H50O [endoplasmic reticulum lumen] | several | 5.4.99.7 | - | -
R1788_c: Lanosterol,NADPH:oxygen oxidoreductase (14-methyl cleaving) [endoplasmic reticulum membrane] | 3 NADPH [cytoplasm] + 3 O2 [cytoplasm] + 3 H+ [cytoplasm] + Lanosterol C30H50O [endoplasmic reticulum lumen] => 4 H2O [cytoplasm] + 3 NADP+ [cytoplasm] + Formate [cytoplasm] + 4,4-Dimethyl-5alpha-cholesta-8,14,24-trien-3beta-ol [membrane] | several | 1.14.13.70 | - | -
R1787_c: 4,4-dimethyl-5a-cholesta-8,24-dien-3b-ol:NADP+ D14-oxidoreductase [endoplasmic reticulum membrane] | NADPH [cytoplasm] + H+ [cytoplasm] + 4,4-Dimethyl-5alpha-cholesta-8,14,24-trien-3beta-ol [membrane] => NADP+ [cytoplasm] + 14-Demethyllanosterol [membrane] | several | 1.3.1.70 | - | -
LSTO2rx: 5alpha-cholest-7-en-3beta-ol, NADH:oxygen 5-oxidoreductase [endoplasmic reticulum membrane] | NADH [cytoplasm] + O2 [cytoplasm] + H+ [cytoplasm] + Lthstrl r [membrane] => 2 H2O [cytoplasm] + NAD+ [cytoplasm] + Cholesta-5,7-dien-3beta-ol [membrane] | several | 1.14.21.6 | - | -
LSTO2: 5alpha-cholest-7-en-3beta-ol, NADPH:oxygen 5-oxidoreductase [endoplasmic reticulum membrane] | NADPH [cytoplasm] + O2 [cytoplasm] + H+ [cytoplasm] + Lthstrl r [membrane] => 2 H2O [cytoplasm] + NADP+ [cytoplasm] + Cholesta-5,7-dien-3beta-ol [membrane] | several | 1.14.21.6 | - | -
C3STDH1P: [endoplasmic reticulum membrane] | NADP+ [cytoplasm] + 4alpha-Methylzymosterol-4-carboxylate [membrane] <=> NADPH [cytoplasm] + CO2 [cytoplasm] + H+ [cytoplasm] + 4-Methylzymosterol intermediate 2 C28H44O [membrane] | several | 1.1.1.170 | - | -